arsenic detoxification (mammals) in an organism or community that the file does not name
Subsystem of filtered-Reactions.tbl (DriesClose/Validation-PaRMMoSaHN), a genome-scale metabolic model of an organism or community that the file does not name. It holds 11 reactions and 2 genes.

- Phosphate + Adenosine <=> Adenine + Ribose 1-phosphate in the cytosol. Adenosine:phosphate alpha-D-ribosyltransferase (EC 2.4.2.1), encoded by NOEMGP_01400. KEGG R01561; MetaNetX MNXR103343.
- Phosphate + Deoxyadenosine <=> Adenine + deoxyribose-1-phosphate in the cytosol. Deoxyadenosine:orthophosphate ribosyltransferase (EC 2.4.2.1), encoded by NOEMGP_01400. KEGG R02557; MetaNetX MNXR103344.
- Phosphate + Deoxyguanosine <=> Guanine + deoxyribose-1-phosphate in the cytosol. Deoxyguanosine:orthophosphate ribosyltransferase (EC 2.4.2.2, 2.4.2.4), encoded by NOEMGP_01400 or NOEMGP_05580. KEGG R01969; MetaNetX MNXR103346.
- Phosphate + Guanosine <=> Ribose 1-phosphate + Guanine in the cytosol. guanosine:phosphate alpha-D-ribosyltransferase (EC 2.4.2.1), encoded by NOEMGP_01400. KEGG R02147; MetaNetX MNXR103345.
- Phosphate + Inosine <=> Ribose 1-phosphate + HYXN in the cytosol. inosine:phosphate alpha-D-ribosyltransferase (EC 2.4.2.1), encoded by NOEMGP_01400. KEGG R01863; MetaNetX MNXR103347.
- Phosphate + Deoxyinosine <=> HYXN + deoxyribose-1-phosphate in the cytosol. Deoxyinosine:orthophosphate ribosyltransferase (EC 2.4.2.2, 2.4.2.4), encoded by NOEMGP_01400 or NOEMGP_05580. KEGG R02748; MetaNetX MNXR103348.
- Phosphate + Deoxyuridine <=> Uracil + deoxyribose-1-phosphate in the cytosol. deoxyuridine:orthophosphate 2-deoxy-D-ribosyltransferase (EC 2.4.2.2, 2.4.2.4), encoded by NOEMGP_01400 or NOEMGP_05580. KEGG R02484; MetaNetX MNXR97818.
- Phosphate + Nebularine <=> Ribose 1-phosphate + Purine in the cytosol. purine-nucleoside:phosphate ribosyltransferase (EC 2.4.2.1), encoded by NOEMGP_01400. KEGG R08368; MetaNetX MNXR103350.
- Phosphate + N-Ribosylnicotinamide => H+ + Ribose 1-phosphate + Nicotinamide in the cytosol. N-Ribosylnicotinamide:orthophosphate ribosyltransferase (EC 2.4.2.1), encoded by NOEMGP_01400. KEGG R02294; MetaNetX MNXR103048.
- Phosphate + Nicotinate D-ribonucleoside => H+ + Ribose 1-phosphate + Niacin in the cytosol. Nicotinate D-ribonucleoside:orthophosphate ribosyltransferase (EC 2.4.2.1), encoded by NOEMGP_01400. KEGG R02295; MetaNetX MNXR102011.
- Phosphate + Xanthosine => Ribose 1-phosphate + XAN in the cytosol. Xanthosine:orthophosphate ribosyltransferase (EC 2.4.2.1), encoded by NOEMGP_01400. KEGG R02297; MetaNetX MNXR103349.

Genes: NOEMGP_01400, NOEMGP_05580